Ubiquinone and other terpenoid-quinone biosynthesis in Aliarcobacter butzleri RM4018
Subsystem of 367737.6 (emmamglass/PATHGENN), a genome-scale metabolic model of Aliarcobacter butzleri RM4018. It holds 20 reactions and 18 genes.
The model file names no subsystems; reactions are grouped by the subsystem or pathway that their identifiers have in BiGG, VMH, KEGG or MetaCyc, so a group may be only a fragment of its pathway.
Identifiers like csf:CSUB8523_0044 are KEGG genes, often of other species, which seem to stand in for this genome's matching genes.

1. R05614 (rxn32357_c), EC 2.1.1.64
   S-Adenosyl-L-methionine + 2-Octaprenyl-3-methyl-5-hydroxy-6-methoxy-1,4-benzoquinone <=> S-Adenosyl-homocysteine + Ubiquinone-8 + 3 H+  (cytosol)
   Genes: csf:CSUB8523_0044 or dih:G7047_00325 or sli:Slin_4934 or bhan:CGC63_11090

2. S-Adenosyl-L-Methionine:3-(All-Trans-Octaprenyl)Benzene-1,2-Diol 2-O-Methyltransferase (rxn03395_c), EC 2.1.1.222
   2-Octaprenyl-6-hydroxyphenol + S-Adenosyl-L-methionine <=> 2-Octaprenyl-6-methoxyphenol + S-Adenosyl-homocysteine + H+  (cytosol)
   Genes: csf:CSUB8523_0044 or dih:G7047_00325 or sli:Slin_4934 or bhan:CGC63_11090

3. S-Adenosyl-L-Methionine:3-Polyprenylcatechol 1-O-Methyltransferase; (rxn33220_c), EC 2.1.1.-, 2.1.1.222
   3-Polyprenylcatechol + S-Adenosyl-L-methionine <=> 2-Polyprenyl-6-methoxyphenol + S-Adenosyl-homocysteine + H+  (cytosol)
   Genes: csf:CSUB8523_0044 or dih:G7047_00325 or sli:Slin_4934 or bhan:CGC63_11090

4. R08781 (rxn15785_c), EC 2.1.1.114, 2.1.1.64
   2-Polyprenyl-3-methyl-5-hydroxy-6-methoxy-1,4-benzoquinone + S-Adenosyl-L-methionine <=> Q + S-Adenosyl-homocysteine  (cytosol)
   Genes: csf:CSUB8523_0044 or dih:G7047_00325 or sli:Slin_4934 or bhan:CGC63_11090

5. R08774 (rxn15783_c), EC 2.1.1.201
   2-Polyprenyl-6-methoxy-1,4-benzoquinone + S-Adenosyl-L-methionine <=> 2-Polyprenyl-3-methyl-6-methoxy-1,4-benzoquinone + S-Adenosyl-homocysteine + H+  (cytosol)
   Genes: abu:Abu_0424

6. S-Adenosyl-L-Methione:Demethylmenaquinone Methyltransferase (rxn06831_c), EC 2.1.1.163
   2dmmq7 + S-Adenosyl-L-methionine <=> mql7 + S-Adenosyl-homocysteine + H+  (cytosol)
   Genes: abu:Abu_0424

7. S-adenosyl-L-methione:demethylmenaquinol methyltransferase (rxn16584_c), EC 2.1.1.163
   Demethylmenaquinol + S-Adenosyl-L-methionine <=> Menaquinol + S-Adenosyl-homocysteine + H+  (cytosol)
   Genes: abu:Abu_0424

8. Nadh:Menaquinone Oxidoreductase (rxn11156_c), EC 1.6.5.2
   NADH + H+ + mql7 <=> NAD + Menaquinol  (cytosol)
   Genes: asip:AQUSIP_23710 or bcz:BCE33L3128

9. rxn03397_c, EC 2.1.1.201
   2-Octaprenyl-6-methoxy-1,4-benzoquinone + S-Adenosyl-L-methionine => 2-Octaprenyl-3-methyl-6-methoxy-1,4-benzoquinone + S-Adenosyl-homocysteine + H+  (cytosol)
   Genes: abu:Abu_0424

10. rxn04674 (rxn04674_c), EC 2.1.1.163
   Demethylphylloquinone + S-Adenosyl-L-methionine => Vitamin K1 + S-Adenosyl-homocysteine + H+  (cytosol)
   Genes: abu:Abu_0424

11. 1,4-dihydroxy-2-naphthoyl-CoA hydrolase (rxn25494_c), EC 3.1.2.28
   1,4-Dihydroxy-2-naphthoyl-CoA + H2O => 1-4-Dihydroxy-2-naphthoate + CoA + H+  (cytosol)
   Genes: non:NOS3756_34450

12. RXN-2562 (rxn23800_c), EC 2.1.1.95
   delta-Tocopherol + S-Adenosyl-L-methionine => beta-Tocopherol + S-Adenosyl-homocysteine + H+  (cytosol)
   Genes: rev:HUE57_04210

13. S-adenosyl-L-methionine:gamma-tocopherol 5-O-methyltransferase (rxn27334_c), EC 2.1.1.95
   gamma-Tocopherol + S-Adenosyl-L-methionine => Vitamin E + S-Adenosyl-homocysteine + H+  (cytosol)
   Genes: rev:HUE57_04210

14. R08588 (rxn15754_c), EC 1.21.-.-
   Dehypoxanthine futalosine => Cyclic de-hypoxanthine futalosine + 2 H+  (cytosol)
   Genes: abu:Abu_1212 or ast:Asulf_00152

15. 5-Enolpyruvoyl-6-Hydroxy-2-Succinylcyclohex-3-Ene-1-Carboxylate Pyruvate-Lyase [(1R,6R)-6-Hydroxy-2-Succinylcyclohexa-2,4-Diene-1-Carboxylate-Forming] (rxn25492_c), EC 4.2.99.20
   2-Succinyl-5-enolpyruvyl-6-hydroxy-3-cyclohexene-1-carboxylate => SHCHC + Pyruvate  (cytosol)
   Genes: cola:DBO93_15245

16. Tyrosine Transaminase (rxn37937_c), EC 2.6.1.1, 2.6.1.5, 2.6.1.57
   L-Tyrosine + 2-Oxoglutarate <=> L-Glutamate + p-hydroxyphenylpyruvate  (cytosol)
   Genes: abu:Abu_2138 or abu:Abu_0925

17. 4-Hydroxybenzoyl-CoA hydrolase (rxn00965_c), EC 3.1.2.23
   4-Hydroxybenzoyl-CoA + H2O => CoA + H+ + 4-Hydroxybenzoate  (cytosol)
   Genes: ebh:BSEPE_1076

18. All-Trans-Octaprenyl-Diphosphate:4-Hydroxybenzoate 3-Octaprenyltransferase (rxn03893_c), EC 2.5.1.-, 2.5.1.39
   4-Hydroxybenzoate + Farnesylfarnesylgeraniol => 3-Octaprenyl-4-hydroxybenzoate + PPi + H+  (cytosol)
   Genes: abt:ABED_0141

19. Polyisopentenylpyrolinate:4-hydroxybenzoate nonaprenyltransferase (rxn11643_c), EC 2.5.1.-, 2.5.1.39
   Polyprenyl diphosphate + 4-Hydroxybenzoate <=> 4-Hydroxy-3-polyprenylbenzoate + PPi + H+  (cytosol)
   Genes: abt:ABED_0141

20. 4-hydroxy-3-polyprenylbenzoate carboxy-lyase (rxn33766_c), EC 4.1.1.-
   2-Polyprenylphenol + CO2 <=> H+ + 4-Hydroxy-3-polyprenylbenzoate  (cytosol)
   Genes: abu:Abu_0968 or abu:Abu_0317